Fatty acid synthesis in an organism or community that the file does not name
Subsystem of 709_or_mb1_mdr_rdr_dp_mb2_lib_bz_fix (emmaatlls/git_repository_emma), a genome-scale metabolic model of an organism or community that the file does not name. It holds 9 reactions and 8 genes.
The model file names no subsystems; reactions are grouped by the subsystem or pathway that their identifiers have in BiGG, VMH, KEGG or MetaCyc, so a group may be only a fragment of its pathway.

reaction | equation | compartment | EC | gene rule | PMID
B-ketoacyl synthetase (Iso-C14:0) | 14 H+ + Isobutyryl-CoA + 5 Malonyl CoA + 10 Nicotinamide adenine dinucleotide phosphate - reduced → 5 CO2 + 6 Coenzyme A + Fatty acid (Iso-C14:0) + 4 H2O + 10 Nicotinamide adenine dinucleotide phosphate | cytosol | 2.3.1.41 | (BFONLB_01882 and BFONLB_01883 and BFONLB_04094 and BFONLB_04682 and BFONLB_06177) or (BFONLB_01882 and BFONLB_01883 and BFONLB_03000 and BFONLB_04638 and BFONLB_04682 and BFONLB_04684) | -
B-ketoacyl synthetase (Iso-C17:0) | 17 H+ + Isovaleryl-CoA + 6 Malonyl CoA + 12 Nicotinamide adenine dinucleotide phosphate - reduced → 6 CO2 + 7 Coenzyme A + Fatty acid (Iso-C17:0) + 5 H2O + 12 Nicotinamide adenine dinucleotide phosphate | cytosol | 2.3.1.41 | (BFONLB_01882 and BFONLB_01883 and BFONLB_04094 and BFONLB_04682 and BFONLB_06177) or (BFONLB_01882 and BFONLB_01883 and BFONLB_03000 and BFONLB_04638 and BFONLB_04682 and BFONLB_04684) | -
B-ketoacyl synthetase (Anteiso-C17:0) | 2-Methylbutanoyl-CoA + 17 H+ + 6 Malonyl CoA + 12 Nicotinamide adenine dinucleotide phosphate - reduced → 6 CO2 + 7 Coenzyme A + Fatty acid (Anteiso-C17:0) + 5 H2O + 12 Nicotinamide adenine dinucleotide phosphate | cytosol | 2.3.1.41 | (BFONLB_01882 and BFONLB_01883 and BFONLB_03000 and BFONLB_04638 and BFONLB_04682) or (BFONLB_01882 and BFONLB_01883 and BFONLB_04094 and BFONLB_04682 and BFONLB_06177) | -
B-ketoacyl synthetase (octadecanoate) | Acetyl-CoA + 23 H+ + 8 Malonyl CoA + 16 Nicotinamide adenine dinucleotide phosphate - reduced → 8 CO2 + 9 Coenzyme A + 7 H2O + 16 Nicotinamide adenine dinucleotide phosphate + Octadecanoate (n-C18:0) | cytosol | 2.3.1.41 | (BFONLB_01882 and BFONLB_01883 and BFONLB_04094 and BFONLB_04682 and BFONLB_06177) or (BFONLB_01882 and BFONLB_01883 and BFONLB_03000 and BFONLB_04638 and BFONLB_04682 and BFONLB_04684) | -
B-ketoacyl synthetase (n-C18:1) | Acetyl-CoA + 22 H+ + 8 Malonyl CoA + 15 Nicotinamide adenine dinucleotide phosphate - reduced → 8 CO2 + 9 Coenzyme A + 7 H2O + 15 Nicotinamide adenine dinucleotide phosphate + Octadecenoate (n-C18:1) | cytosol | - | (BFONLB_01882 and BFONLB_01883 and BFONLB_04094 and BFONLB_04682 and BFONLB_06177) or (BFONLB_01882 and BFONLB_01883 and BFONLB_03000 and BFONLB_04638 and BFONLB_04682 and BFONLB_04684) | -
B-ketoacyl synthetase (Iso-C15:0) | 14 H+ + Isovaleryl-CoA + 5 Malonyl CoA + 10 Nicotinamide adenine dinucleotide phosphate - reduced → 5 CO2 + 6 Coenzyme A + Fatty acid (Iso-C15:0) + 4 H2O + 10 Nicotinamide adenine dinucleotide phosphate | cytosol | 2.3.1.41 | (BFONLB_01882 and BFONLB_01883 and BFONLB_04094 and BFONLB_04682 and BFONLB_06177) or (BFONLB_01882 and BFONLB_01883 and BFONLB_03000 and BFONLB_04638 and BFONLB_04682 and BFONLB_04684) | -
B-ketoacyl synthetase (Anteiso-C15:0) | 2-Methylbutanoyl-CoA + 14 H+ + 5 Malonyl CoA + 10 Nicotinamide adenine dinucleotide phosphate - reduced → 5 CO2 + 6 Coenzyme A + Fatty acid (Anteiso-C15:0) + 4 H2O + 10 Nicotinamide adenine dinucleotide phosphate | cytosol | 2.3.1.41 | (BFONLB_01882 and BFONLB_01883 and BFONLB_04094 and BFONLB_04682 and BFONLB_06177) or (BFONLB_01882 and BFONLB_01883 and BFONLB_03000 and BFONLB_04638 and BFONLB_04682 and BFONLB_04684) | -
B-ketoacyl synthetase (Iso-C16:0) | 17 H+ + Isobutyryl-CoA + 6 Malonyl CoA + 12 Nicotinamide adenine dinucleotide phosphate - reduced → 6 CO2 + 7 Coenzyme A + Fatty acid (iso-C16:0) + 5 H2O + 12 Nicotinamide adenine dinucleotide phosphate | cytosol | 2.3.1.41 | (BFONLB_01882 and BFONLB_01883 and BFONLB_04094 and BFONLB_04682 and BFONLB_06177) or (BFONLB_01882 and BFONLB_01883 and BFONLB_03000 and BFONLB_04638 and BFONLB_04682 and BFONLB_04684) | -
B-ketoacyl synthetase (n-C16:1) | Acetyl-CoA + 19 H+ + 7 Malonyl CoA + 13 Nicotinamide adenine dinucleotide phosphate - reduced → 7 CO2 + 8 Coenzyme A + 6 H2O + Hexadecenoate (n-C16:1) + 13 Nicotinamide adenine dinucleotide phosphate | cytosol | - | (BFONLB_01882 and BFONLB_01883 and BFONLB_04094 and BFONLB_04682 and BFONLB_06177) or (BFONLB_01882 and BFONLB_01883 and BFONLB_03000 and BFONLB_04638 and BFONLB_04682 and BFONLB_04684) | -

Genes: BFONLB_01882, BFONLB_01883, BFONLB_04094, BFONLB_04682, BFONLB_06177, BFONLB_03000, BFONLB_04638, BFONLB_04684